One subsystem of ZS_bin_9_pep (JianfengLiu1/Biohydrogen_GEMs_iMeta), a genome-scale metabolic model of an organism or community that the file does not name: 9 reactions and 5 genes.
The model file names no subsystems; reactions are grouped by the subsystem or pathway that their identifiers have in BiGG, VMH, KEGG or MetaCyc, so a group may be only a fragment of its pathway.

reaction | equation | compartment | EC | gene rule | PMID
Alcohol dehydrogenase (butanol) NADP depnedent | Butanol + NADP+ → Butanal + H+ + NADPH | cytosol | 1.1.1.-, 1.1.1.1, 1.1.1.188, 1.1.1.2, 1.1.1.21 | ZS_bin_9_GM000042 | -
Butyrate kinase | ATP + Butyrate (n-C4:0) ⇌ ADP + Butanoyl phosphate | cytosol | 2.7.2.7 | ZS_bin_9_GM001307 | -
Phosphate butyryltransferase | Butanoyl-CoA + Phosphate ⇌ Butanoyl phosphate + CoA | cytosol | 2.3.1.19 | ZS_bin_9_GM001305 | -
HCO3 equilibration reaction | CO2 + H2O ⇌ H+ + Bicarbonate | cytosol | 4.2.1.1 | none (spontaneous) | -
T2ECR | Crotonoyl-CoA + H+ + NADPH → Butanoyl-CoA + NADP+ | cytosol | - | ZS_bin_9_GM001808 | -
ACTD_1 | Diacetyl + NADH + H+ → R Acetoin + NAD+ | cytosol | - | ZS_bin_9_GM001197 | -
Acetoin dehydrogenase | R Acetoin + NADP+ → Diacetyl + H+ + NADPH | cytosol | - | - | -
SAOR | Diacetyl + NADH + H+ → S-acetoin + NAD+ | cytosol | - | ZS_bin_9_GM001197 | -
ARSR | R Acetoin ⇌ S-acetoin | cytosol | - | - | -

Subsystem: Butanoate metabolism